A KEGG organism pathway
Organism: Osmia lignaria (orchard mason bee) (Eukaryotes > Animals > Insects > Hymenoptera)
Genes are placed on KEGG's reference pathway by orthology. The organism may not use every step.

Reaction sequence 1
(1) beta-D-Glucose 6-phosphate => D-Glucono-1,5-lactone 6-phosphate. beta-D-Glucose 6-phosphate + NADP+ <=> D-Glucono-1,5-lactone 6-phosphate + NADPH + H+ (R02736, EC 1.1.1.363, 1.1.1.49). Catalysed by glucose-6-phosphate 1-dehydrogenase: 117612047. Alternatively: beta-D-Glucose 6-phosphate + NAD+ <=> D-Glucono-1,5-lactone 6-phosphate + NADH + H+ (R10907, EC 1.1.1.363). Catalysed by glucose-6-phosphate 1-dehydrogenase: 117612047.
(2) D-Glucono-1,5-lactone 6-phosphate => 6-Phospho-D-gluconate. D-Glucono-1,5-lactone 6-phosphate + H2O <=> 6-Phospho-D-gluconate (R02035, EC 3.1.1.31). Catalysed by 6-phosphogluconolactonase: 117603064.
(3) 6-Phospho-D-gluconate => D-Ribulose 5-phosphate. 6-Phospho-D-gluconate + NADP+ <=> D-Ribulose 5-phosphate + CO2 + NADPH + H+ (R01528, EC 1.1.1.44). Catalysed by 6-phosphogluconate dehydrogenase: 117605679. Alternatively: 6-Phospho-D-gluconate + NAD+ <=> D-Ribulose 5-phosphate + CO2 + NADH + H+ (R10221, EC 1.1.1.343). Catalysed by 6-phosphogluconate dehydrogenase: 117605679.
(4) D-Ribulose 5-phosphate <=> D-Xylulose 5-phosphate (R01529, EC 5.1.3.1). Catalysed by ribulose-phosphate 3-epimerase: 117602331.
(5) From the product of step 3: D-Ribulose 5-phosphate <=> D-Ribose 5-phosphate. D-Ribose 5-phosphate <=> D-Ribulose 5-phosphate (R01056, EC 5.3.1.6). Catalysed by ribose 5-phosphate isomerase A: 117604144.
(6) D-Ribose 5-phosphate + D-Xylulose 5-phosphate <=> Sedoheptulose 7-phosphate + D-Glyceraldehyde 3-phosphate. Sedoheptulose 7-phosphate + D-Glyceraldehyde 3-phosphate <=> D-Ribose 5-phosphate + D-Xylulose 5-phosphate (R01641, EC 2.2.1.1). Catalysed by transketolase: 117608222.
(7) Sedoheptulose 7-phosphate + D-Glyceraldehyde 3-phosphate <=> D-Erythrose 4-phosphate + D-Fructose 6-phosphate (R08575, EC 2.2.1.2). Catalysed by transaldolase: 117600352.
(8) D-Erythrose 4-phosphate + D-Xylulose 5-phosphate <=> D-Fructose 6-phosphate + D-Glyceraldehyde 3-phosphate. D-Fructose 6-phosphate + D-Glyceraldehyde 3-phosphate <=> D-Erythrose 4-phosphate + D-Xylulose 5-phosphate (R01067, EC 2.2.1.1). Catalysed by transketolase: 117608222.
(9) D-Fructose 6-phosphate <=> alpha-D-Glucose 6-phosphate. alpha-D-Glucose 6-phosphate <=> D-Fructose 6-phosphate (R13199, EC 5.3.1.9). Catalysed by glucose-6-phosphate isomerase: 117608543.
(10) alpha-D-Glucose 6-phosphate <=> beta-D-Glucose 6-phosphate (R02739, EC 5.3.1.9). Catalysed by glucose-6-phosphate isomerase: 117608543.

Reaction sequence 2
(1) Acetyl-CoA + Oxaloacetate <=> Citrate. Citrate + CoA <=> Acetyl-CoA + H2O + Oxaloacetate (R00351, EC 2.3.3.1). Catalysed by citrate synthase: 117605680, 117606033.
(2) Citrate => Isocitrate. Citrate <=> cis-Aconitate + H2O (R01325, EC 4.2.1.3). Catalysed by aconitate hydratase: 117604598, 117610477. Then: Isocitrate <=> cis-Aconitate + H2O (R01900, EC 4.2.1.3). Catalysed by aconitate hydratase: 117604598, 117610477. Alternatively: Citrate <=> Isocitrate (R01324, EC 4.2.1.3). Catalysed by aconitate hydratase: 117604598, 117610477.
(3) Isocitrate => 2-Oxoglutarate. Isocitrate + NADP+ <=> Oxalosuccinate + NADPH + H+ (R01899, EC 1.1.1.42). Catalysed by isocitrate dehydrogenase: 117610178. Then: Oxalosuccinate <=> 2-Oxoglutarate + CO2 (R00268, EC 1.1.1.42). Catalysed by isocitrate dehydrogenase: 117610178. Alternatively: Isocitrate + NADP+ <=> 2-Oxoglutarate + CO2 + NADPH + H+ (R00267, EC 1.1.1.42). Catalysed by isocitrate dehydrogenase: 117610178. Alternatively: Isocitrate + NAD+ <=> 2-Oxoglutarate + CO2 + NADH + H+ (R00709, EC 1.1.1.41). Catalysed by isocitrate dehydrogenase (NAD+): 117600946, 117611579.
(4) 2-Oxoglutarate + Enzyme N6-(lipoyl)lysine => [Dihydrolipoyllysine-residue succinyltransferase] S-succinyldihydrolipoyllysine. 2-Oxoglutarate + Thiamin diphosphate <=> 3-Carboxy-1-hydroxypropyl-ThPP + CO2 (R00621, EC 1.2.4.2). Catalysed by 2-oxoglutarate dehydrogenase E1 component: 117606327, 117608439. Then: 3-Carboxy-1-hydroxypropyl-ThPP + Enzyme N6-(lipoyl)lysine <=> [Dihydrolipoyllysine-residue succinyltransferase] S-succinyldihydrolipoyllysine + Thiamin diphosphate (R03316, EC 1.2.4.2). Catalysed by 2-oxoglutarate dehydrogenase E1 component: 117606327, 117608439. Alternatively: 2-Oxoglutarate + Enzyme N6-(lipoyl)lysine <=> [Dihydrolipoyllysine-residue succinyltransferase] S-succinyldihydrolipoyllysine + CO2 (R01700, EC 1.2.4.2). Catalysed by 2-oxoglutarate dehydrogenase E1 component: 117606327, 117608439.
(5) [Dihydrolipoyllysine-residue succinyltransferase] S-succinyldihydrolipoyllysine => Succinyl-CoA + Enzyme N6-(dihydrolipoyl)lysine. Succinyl-CoA + Enzyme N6-(dihydrolipoyl)lysine <=> CoA + [Dihydrolipoyllysine-residue succinyltransferase] S-succinyldihydrolipoyllysine (R02570, EC 2.3.1.61). Catalysed by 2-oxoglutarate dehydrogenase E2 component (dihydrolipoamide succinyltransferase): 117602674.
(6) Enzyme N6-(dihydrolipoyl)lysine => Enzyme N6-(lipoyl)lysine. Enzyme N6-(dihydrolipoyl)lysine + NAD+ <=> Enzyme N6-(lipoyl)lysine + NADH + H+ (R07618, EC 1.8.1.4). Catalysed by dihydrolipoyl dehydrogenase: 117607286.
(7) Succinyl-CoA <=> Succinate. GTP + Succinate + CoA <=> GDP + Orthophosphate + Succinyl-CoA (R00432, EC 6.2.1.4). Catalysed by succinyl-CoA synthetase alpha subunit: 117601410; succinyl-CoA synthetase beta subunit: 117604182, 117610629. Alternatively: ITP + Succinate + CoA <=> IDP + Orthophosphate + Succinyl-CoA (R00727, EC 6.2.1.4). Catalysed by succinyl-CoA synthetase alpha subunit: 117601410; succinyl-CoA synthetase beta subunit: 117604182, 117610629.
(8) Succinate <=> Fumarate. Quinone + Succinate <=> Hydroquinone + Fumarate (R02164, EC 1.3.5.1). Catalysed by succinate dehydrogenase (ubiquinone) flavoprotein subunit: 117605206, 117605207; succinate dehydrogenase (ubiquinone) iron-sulfur subunit: 117610990; succinate dehydrogenase (ubiquinone) cytochrome b560 subunit: 117604332; succinate dehydrogenase (ubiquinone) membrane anchor subunit: 117609030.
(9) Fumarate <=> (S)-Malate. (S)-Malate <=> Fumarate + H2O (R01082, EC 4.2.1.2). Catalysed by fumarate hydratase, class II: 117608558.
(10) (S)-Malate <=> Oxaloacetate. (S)-Malate + NAD+ <=> Oxaloacetate + NADH + H+ (R00342, EC 1.1.1.37). Catalysed by malate dehydrogenase: 117601593, 117609857; malate dehydrogenase: 117600700, 117603363, 117604864.

Reaction sequence 3
(1) Propanoyl-CoA => Propenoyl-CoA. Electron-transferring flavoprotein + Propanoyl-CoA <=> Reduced electron-transferring flavoprotein + Propenoyl-CoA (R04432, EC 1.3.8.1). Catalysed by butyryl-CoA dehydrogenase: 117600146. Alternatively: Propanoyl-CoA + Oxygen <=> Propenoyl-CoA + Hydrogen peroxide (R12356, EC 1.3.3.6). Catalysed by acyl-CoA oxidase: 117604004, 117608269.
(2) Propenoyl-CoA => 3-Hydroxypropionyl-CoA. 3-Hydroxypropionyl-CoA <=> Propenoyl-CoA + H2O (R03045, EC 4.2.1.17). Catalysed by enoyl-CoA hydratase: 117608917.
(3) 3-Hydroxypropionyl-CoA => 3-Hydroxypropanoate. 3-Hydroxypropanoate + CoA <=> 3-Hydroxypropionyl-CoA + H2O (R03158, EC 3.1.2.4). Catalysed by 3-hydroxyisobutyryl-CoA hydrolase: 117603690.
(4) 3-Hydroxypropanoate => 3-Oxopropanoate. 3-Hydroxypropanoate + NAD+ <=> 3-Oxopropanoate + NADH + H+ (R01608, EC 1.1.1.59). Catalysed by 3-hydroxyisobutyrate/3-hydroxypropionate dehydrogenase: 117600902.
(5) 3-Oxopropanoate => Acetyl-CoA. 3-Oxopropanoate + CoA + NAD+ <=> Acetyl-CoA + CO2 + NADH + H+ (R00705, EC 1.2.1.18, 1.2.1.27). Catalysed by malonate-semialdehyde dehydrogenase (acetylating) / methylmalonate-semialdehyde dehydrogenase: 117603268. Alternatively: 3-Oxopropanoate + CoA + NADP+ <=> Acetyl-CoA + CO2 + NADPH + H+ (R00706, EC 1.2.1.18). Catalysed by malonate-semialdehyde dehydrogenase (acetylating) / methylmalonate-semialdehyde dehydrogenase: 117603268.

Reaction sequence 4
(1) Glycine + Lipoylprotein <=> [Protein]-S8-aminomethyldihydrolipoyllysine + CO2 (R03425, EC 1.4.4.2). Catalysed by glycine cleavage system P protein (glycine dehydrogenase): 117606477.
(2) [Protein]-S8-aminomethyldihydrolipoyllysine + Tetrahydrofolate <=> Dihydrolipoylprotein + 5,10-Methylenetetrahydrofolate + Ammonia (R04125, EC 2.1.2.10). Catalysed by glycine cleavage system T protein (aminomethyltransferase): 117604379.
(3) Dihydrolipoylprotein => Lipoylprotein. Dihydrolipoylprotein + NAD+ <=> Lipoylprotein + NADH + H+ (R03815, EC 1.8.1.4). Catalysed by dihydrolipoyl dehydrogenase: 117607286.
(4) From the substrate of step 2: Glycine + Tetrahydrofolate => Ammonia + 5,10-Methylenetetrahydrofolate. Glycine + Tetrahydrofolate + NAD+ <=> 5,10-Methylenetetrahydrofolate + Ammonia + CO2 + NADH + H+ (R01221, EC 1.4.1.27). Catalysed by glycine cleavage system P protein (glycine dehydrogenase): 117606477; dihydrolipoyl dehydrogenase: 117607286; glycine cleavage system T protein (aminomethyltransferase): 117604379; glycine cleavage system H protein: 117612029.

Reaction sequence 5
(1) 3-Phospho-D-glycerate => 3-Phosphonooxypyruvate. 3-Phospho-D-glycerate + NAD+ <=> 3-Phosphonooxypyruvate + NADH + H+ (R01513, EC 1.1.1.95). Catalysed by D-3-phosphoglycerate dehydrogenase / 2-oxoglutarate reductase: 117606484.
(2) 3-Phosphonooxypyruvate => O-Phospho-L-serine. O-Phospho-L-serine + 2-Oxoglutarate <=> 3-Phosphonooxypyruvate + L-Glutamate (R04173, EC 2.6.1.52). Catalysed by phosphoserine aminotransferase: 117601280.
(3) O-Phospho-L-serine => L-Serine. O-Phospho-L-serine + H2O <=> L-Serine + Orthophosphate (R00582, EC 3.1.3.3). Catalysed by phosphoserine phosphatase: 117602000.

Reaction sequence 6 (genes listed for only part of it)
(1) CO2 + D-Ribulose 1,5-bisphosphate => 3-Phospho-D-glycerate. Reaction R00024. No gene is listed for this step.
(2) 3-Phospho-D-glycerate <=> 3-Phospho-D-glyceroyl phosphate. ATP + 3-Phospho-D-glycerate <=> ADP + 3-Phospho-D-glyceroyl phosphate (R01512, EC 2.7.2.3). Catalysed by phosphoglycerate kinase: 117607433.
(3) 3-Phospho-D-glyceroyl phosphate <=> D-Glyceraldehyde 3-phosphate. D-Glyceraldehyde 3-phosphate + Orthophosphate + NAD+ <=> 3-Phospho-D-glyceroyl phosphate + NADH + H+ (R01061, EC 1.2.1.12). Catalysed by glyceraldehyde 3-phosphate dehydrogenase (phosphorylating): 117608615, 117608616.
(4) D-Glyceraldehyde 3-phosphate <=> Glycerone phosphate (R01015, EC 5.3.1.1). Catalysed by triosephosphate isomerase (TIM): 117607324.
(5) D-Glyceraldehyde 3-phosphate + Glycerone phosphate <=> D-Fructose 1,6-bisphosphate. D-Fructose 1,6-bisphosphate <=> Glycerone phosphate + D-Glyceraldehyde 3-phosphate (R01068, EC 4.1.2.13). Catalysed by fructose-bisphosphate aldolase, class I: 117605969, 117606037.
(6) D-Fructose 1,6-bisphosphate => D-Fructose 6-phosphate. D-Fructose 1,6-bisphosphate + H2O <=> D-Fructose 6-phosphate + Orthophosphate (R00762, EC 3.1.3.11). Catalysed by fructose-1,6-bisphosphatase I: 117609475.
(7) D-Fructose 6-phosphate + D-Glyceraldehyde 3-phosphate <=> D-Erythrose 4-phosphate + D-Xylulose 5-phosphate. Reaction R01067 (117608222), as in step 8 of reaction sequence 1.
(8) D-Erythrose 4-phosphate + Glycerone phosphate => Sedoheptulose 1,7-bisphosphate. Sedoheptulose 1,7-bisphosphate <=> Glycerone phosphate + D-Erythrose 4-phosphate (R01829, EC 4.1.2.13). Catalysed by fructose-bisphosphate aldolase, class I: 117605969, 117606037.
(9) From the product of step 7: D-Erythrose 4-phosphate + D-Fructose 6-phosphate <=> Sedoheptulose 7-phosphate + D-Glyceraldehyde 3-phosphate. Reaction R08575 (117600352), as in step 7 of reaction sequence 1.
(10) From the product of step 8: Sedoheptulose 1,7-bisphosphate => Sedoheptulose 7-phosphate. Reaction R01845. No gene is listed for this step.
(11) Sedoheptulose 7-phosphate + D-Glyceraldehyde 3-phosphate <=> D-Ribose 5-phosphate + D-Xylulose 5-phosphate. Reaction R01641 (117608222), as in step 6 of reaction sequence 1.
(12) D-Ribose 5-phosphate <=> D-Ribulose 5-phosphate. Reaction R01056 (117604144), as in step 5 of reaction sequence 1.
(13) From the product of step 11: D-Xylulose 5-phosphate <=> D-Ribulose 5-phosphate. Reaction R01529 (117602331), as in step 4 of reaction sequence 1.
(14) D-Ribulose 5-phosphate => D-Ribulose 1,5-bisphosphate. Reaction R01523. No gene is listed for this step.

Reaction sequence 7 (genes listed for only part of it)
(1) alpha-D-Glucose => alpha-D-Glucose 6-phosphate. ATP + alpha-D-Glucose <=> ADP + alpha-D-Glucose 6-phosphate (R01786, EC 2.7.1.1). Catalysed by hexokinase: 117603672. Alternatively: alpha-D-Glucose + ADP <=> alpha-D-Glucose 6-phosphate + AMP (R09085, EC 2.7.1.147). Catalysed by ADP-dependent glucokinase: 117602539.
(2) alpha-D-Glucose 6-phosphate <=> D-Fructose 6-phosphate. Reaction R13199 (117608543), as in step 9 of reaction sequence 1.
(3) D-Fructose 6-phosphate => D-Fructose 1,6-bisphosphate. ATP + D-Fructose 6-phosphate <=> ADP + D-Fructose 1,6-bisphosphate (R00756, EC 2.7.1.11). Catalysed by 6-phosphofructokinase 1: 117606857.
(4) D-Fructose 1,6-bisphosphate <=> Glycerone phosphate + D-Glyceraldehyde 3-phosphate. Reaction R01068 (117605969, 117606037), as in step 5 of reaction sequence 6.
(5) Glycerone phosphate <=> D-Glyceraldehyde 3-phosphate. Reaction R01015 (117607324), as in step 4 of reaction sequence 6.
(6) D-Glyceraldehyde 3-phosphate <=> 3-Phospho-D-glyceroyl phosphate. Reaction R01061 (117608615, 117608616), as in step 3 of reaction sequence 6.
(7) 3-Phospho-D-glyceroyl phosphate <=> 3-Phospho-D-glycerate. Reaction R01512 (117607433), as in step 2 of reaction sequence 6.
(8) 3-Phospho-D-glycerate <=> 2-Phospho-D-glycerate. 2-Phospho-D-glycerate <=> 3-Phospho-D-glycerate (R01518, EC 5.4.2.11). Catalysed by 2,3-bisphosphoglycerate-dependent phosphoglycerate mutase: 117610485.
(9) 2-Phospho-D-glycerate <=> Phosphoenolpyruvate. 2-Phospho-D-glycerate <=> Phosphoenolpyruvate + H2O (R00658, EC 4.2.1.11). Catalysed by enolase 1/2/3: 117609804, 117610697.
(10) Phosphoenolpyruvate => Pyruvate. Reaction R00200. No gene is listed for this step.

Reaction sequence 8 (genes listed for only part of it)
(1) D-Ribulose 1,5-bisphosphate => 2-Phosphoglycolate + 3-Phospho-D-glycerate. Reaction R03140. No gene is listed for this step.
(2) 2-Phosphoglycolate => Glycolate. 2-Phosphoglycolate + H2O <=> Glycolate + Orthophosphate (R01334, EC 3.1.3.18). Catalysed by phosphoglycolate phosphatase: 117605866, 117605867.
(3) Glycolate + Oxygen <=> Glyoxylate + Hydrogen peroxide (R00475, EC 1.1.3.15). Catalysed by (S)-2-hydroxy-acid oxidase: 117602663.
(4) Hydrogen peroxide => Oxygen. 2 Hydrogen peroxide <=> Oxygen + 2 H2O (R00009, EC 1.11.1.6). Catalysed by catalase: 117611835.
(5) From the product of step 3: Glyoxylate + L-Glutamate => 2-Oxoglutarate + Glycine. Glycine + 2-Oxoglutarate <=> Glyoxylate + L-Glutamate (R00372, EC 2.6.1.44). Catalysed by alanine-glyoxylate transaminase / (R)-3-amino-2-methylpropionate-pyruvate transaminase: 117610316; alanine-glyoxylate transaminase / serine-glyoxylate transaminase / serine-pyruvate transaminase: 117605296.
  Alternative to step 5: Glyoxylate => Glycine. L-Alanine + Glyoxylate <=> Pyruvate + Glycine (R00369, EC 2.6.1.44). Catalysed by alanine-glyoxylate transaminase / (R)-3-amino-2-methylpropionate-pyruvate transaminase: 117610316; alanine-glyoxylate transaminase / serine-glyoxylate transaminase / serine-pyruvate transaminase: 117605296.
(6) Glycine => L-Serine. 5,10-Methylenetetrahydrofolate + Glycine + H2O <=> Tetrahydrofolate + L-Serine (R00945, EC 2.1.2.1). Catalysed by glycine hydroxymethyltransferase: 117609713.
(7) L-Serine + Glyoxylate <=> Hydroxypyruvate + Glycine (R00588, EC 2.6.1.45). Catalysed by alanine-glyoxylate transaminase / serine-glyoxylate transaminase / serine-pyruvate transaminase: 117605296.
(8) Hydroxypyruvate => D-Glycerate. Reaction R01388 or R01392. No gene is listed for this step.
(9) D-Glycerate => 3-Phospho-D-glycerate. Reaction R01514. No gene is listed for this step.
(10) From the product of step 7: Glycine => Ammonia. Reaction R01221 (117606477, 117607286, 117604379, 117612029), as in step 4 of reaction sequence 4.

Further reactions
  Crotonoyl-CoA <=> (S)-3-Hydroxybutanoyl-CoA. (S)-3-Hydroxybutanoyl-CoA <=> Crotonoyl-CoA + H2O (R03026, EC 4.2.1.17). Catalysed by enoyl-CoA hydratase: 117608917.
  Acetoacetyl-CoA <=> Acetyl-CoA. 2 Acetyl-CoA <=> CoA + Acetoacetyl-CoA (R00238, EC 2.3.1.9). Catalysed by acetyl-CoA C-acetyltransferase: 117600539, 117601042.
  Pyruvate => Oxaloacetate. ATP + Pyruvate + HCO3- <=> ADP + Orthophosphate + Oxaloacetate (R00344, EC 6.4.1.1). Catalysed by pyruvate carboxylase: 117603528.
  D-Glycerate => 2-Phospho-D-glycerate. D-Glycerate + ATP <=> 2-Phospho-D-glycerate + ADP (R08572, EC 2.7.1.165). Catalysed by glycerate 2-kinase: 117602226, 117607657.
  Oxaloacetate <=> L-Aspartate. L-Aspartate + 2-Oxoglutarate <=> Oxaloacetate + L-Glutamate (R00355, EC 2.6.1.1). Catalysed by aspartate aminotransferase, cytoplasmic: 117610465; aspartate aminotransferase, mitochondrial: 117605162.
  Pyruvate <=> L-Alanine. L-Alanine + 2-Oxoglutarate <=> Pyruvate + L-Glutamate (R00258, EC 2.6.1.2). Catalysed by alanine transaminase: 117606774.
  Acetate => Acetyl-CoA. ATP + Acetate + CoA <=> AMP + Diphosphate + Acetyl-CoA (R00235, EC 6.2.1.1). Catalysed by acetyl-CoA synthetase: 117610643.
  Glycerone => Glycerone phosphate. ATP + Glycerone <=> ADP + Glycerone phosphate (R01011, EC 2.7.1.29). Catalysed by triose/dihydroxyacetone kinase / FAD-AMP lyase (cyclizing): 117611259.
  (S)-Malate <=> Pyruvate + CO2. (S)-Malate + NADP+ <=> Pyruvate + CO2 + NADPH + H+ (R00216, EC 1.1.1.40). Catalysed by malate dehydrogenase (oxaloacetate-decarboxylating)(NADP+): 117603728, 117604191.
  D-Ribose 5-phosphate <=> 5-Phospho-alpha-D-ribose 1-diphosphate. ATP + D-Ribose 5-phosphate <=> AMP + 5-Phospho-alpha-D-ribose 1-diphosphate (R01049, EC 2.7.6.1). Catalysed by ribose-phosphate pyrophosphokinase: 117600759.
  2-Oxoglutarate <=> L-Glutamate. L-Glutamate + NADP+ + H2O <=> 2-Oxoglutarate + Ammonia + NADPH + H+ (R00248, EC 1.4.1.3). Catalysed by glutamate dehydrogenase (NAD(P)+): 117604265.
  Pyruvate => Acetyl-CoA. Pyruvate + CoA + NAD+ <=> Acetyl-CoA + CO2 + NADH + H+ (R00209, EC 1.2.1.104). Catalysed by pyruvate dehydrogenase E1 component subunit alpha: 117609253; pyruvate dehydrogenase E1 component subunit beta: 117602430, 117608342; dihydrolipoyl dehydrogenase: 117607286; pyruvate dehydrogenase E2 component (dihydrolipoyllysine-residue acetyltransferase): 117602197, 117610390.
  Butanoyl-CoA => Crotonoyl-CoA. Butanoyl-CoA + FAD <=> FADH2 + Crotonoyl-CoA (R01175, EC 1.3.3.6, 1.3.8.1). Catalysed by acyl-CoA oxidase: 117604004, 117608269; butyryl-CoA dehydrogenase: 117600146.
  2-Oxoglutarate => Succinyl-CoA. 2-Oxoglutarate + CoA + NAD+ <=> Succinyl-CoA + CO2 + NADH + H+ (R08549, EC 1.2.1.105). Catalysed by 2-oxoglutarate dehydrogenase E1 component: 117606327, 117608439; dihydrolipoyl dehydrogenase: 117607286; 2-oxoglutarate dehydrogenase E2 component (dihydrolipoamide succinyltransferase): 117602674.
  alpha-D-Glucose 6-phosphate <=> beta-D-Fructose 6-phosphate (R02740, EC 5.3.1.9). Catalysed by glucose-6-phosphate isomerase: 117608543.
  L-Serine => Ammonia + Pyruvate. L-Serine <=> Pyruvate + Ammonia (R00220, EC 4.3.1.19). Catalysed by threonine dehydratase: 117602793.
  Formaldehyde => Formate. S-(Hydroxymethyl)glutathione + NAD+ <=> S-Formylglutathione + NADH + H+ (R06983, EC 1.1.1.284). Catalysed by S-(hydroxymethyl)glutathione dehydrogenase / alcohol dehydrogenase: 117601630.

The pathway described above: Carbon metabolism - Osmia lignaria (orchard mason bee)
KEGG pathway olg01200
Class: Pathway map

Carbon metabolism is the most basic aspect of life. This map presents an overall view of central carbon metabolism, where the number of carbons is shown for each compound denoted by a circle, excluding a cofactor (CoA, CoM, THF, or THMPT) that is replaced by an asterisk. The map contains carbon utilization pathways of glycolysis (map00010), pentose phosphate pathway (map00030), and citrate cycle (map00020), and six known carbon fixation pathways (map00710 and map00720) as well as some pathways of methane metabolism (map00680). The six carbon fixation pathways are: (1) reductive pentose phosphate cycle (Calvin cycle) in plants and cyanobacteria that perform oxygenic photosynthesis, (2) reductive citrate cycle in photosynthetic green sulfur bacteria and some chemolithoautotrophs, (3) 3-hydroxypropionate bi-cycle in photosynthetic green nonsulfur bacteria, two variants of 4-hydroxybutyrate pathways in Crenarchaeota called (4) hydroxypropionate-hydroxybutyrate cycle and (5) dicarboxylate-hydroxybutyrate cycle, and (6) reductive acetyl-CoA pathway in methanogenic bacteria.

Modules complete in this genome
  Serine biosynthesis, glycerate-3P => serine (M00020)
  Citrate cycle, first carbon oxidation, oxaloacetate => 2-oxoglutarate (M00010)
  Citrate cycle, second carbon oxidation, 2-oxoglutarate => oxaloacetate (M00011)
  Pentose phosphate pathway (Pentose phosphate cycle) (M00004)
  PRPP biosynthesis, ribose-5P => PRPP (M00005)
  Pentose phosphate pathway, oxidative phase, glucose-6P => ribulose-5P (M00006)
  Pentose phosphate pathway, non-oxidative phase, fructose-6P => ribose-5P (M00007)
  Citrate cycle (TCA cycle, Krebs cycle) (M00009)
  Malonate semialdehyde pathway, propanoyl-CoA => acetyl-CoA (M00013)
  Glycine cleavage system (M00621)
  Pyruvate oxidation, pyruvate => acetyl-CoA (M00307)
